De Novo Triacylglycerol Biosynthesis TG(16:1(9Z)/18:1(11Z)/18:2(9Z,12Z)) (SMP0096022, PW097045)

Organism: Drosophila melanogaster
Category: Metabolic

Summary:
A triglyceride (TG, triacylglycerol, TAG, or triacylglyceride) is an ester derived from glycerol and three fatty acids. Triglycerides are the main constituents of body fat in humans and other animals, as well as vegetable fat (Wikipedia). De novo biosynthesis of triglycerides is also known as the phosphatidic acid pathway. All membrane-localized enzymes are coloured dark green in the image. First, dihydroxyacetone phosphate (or glycerone phosphate) from glycolysis is used by the cytoplasmic enzyme glycerol-3-phosphate dehydrogenase [NAD(+)] to synthesize sn-glycerol 3-phosphate. Second, the mitochondrial outer membrane enzyme glycerol-3-phosphate acyltransferase esterifies an acyl-group to the sn-1 position of sn-glycerol 3-phosphate to form 1-acyl-sn-glycerol 3-phosphate (lysophosphatidic acid or LPA). The next three steps are localized to the endoplasmic reticulum membrane. The enzyme 1-acyl-sn-glycerol-3-phosphate acyltransferase converts LPA into phosphatidic acid (1,2-diacyl-sn-glycerol 3-phosphate) by esterifying an acyl-group to the sn-2 position of the glycerol backbone. Next, phosphatidate phosphatase catalyzes the conversion of phosphatidic acid into diacylglycerol. Last, the enzyme diacylglycerol O-acyltransferase synthesizes triacylglycerol from diacylglycerol and a fatty acyl-CoA.

Reactions and transport:
1. NADH + Dihydroxyacetone phosphate + Hydrogen Ion => NAD + Glycerol 3-phosphate; catalysed by Glycerol-3-phosphate dehydrogenase [NAD(+)], cytoplasmic (Gpdh)
2. Palmitoleyl-CoA + Glycerol 3-phosphate => Coenzyme A + LPA(16:1(9Z)/0:0); catalysed by BcDNA.GH07066 (mino)
3. Transport: LPA(16:1(9Z)/0:0) [Mitochondrial Outer Membrane] => LPA(16:1(9Z)/0:0) [Endoplasmic Reticulum Membrane]
4. LPA(16:1(9Z)/0:0) + cis-Vaccenoyl-CoA => Coenzyme A + PA(16:1(9Z)/18:1(11Z)); catalysed by 1-acyl-sn-glycerol-3-phosphate acyltransferase (Agpat1)
5. PA(16:1(9Z)/18:1(11Z)) + Water => DG(16:1(9Z)/18:1(11Z)/0:0) + Phosphate; catalysed by Phosphatidate phosphatase (wun)
6. Linoleoyl-CoA + DG(16:1(9Z)/18:1(11Z)/0:0) => Coenzyme A + TG(16:1(9Z)/18:1(11Z)/18:2(9Z,12Z)); catalysed by O-acyltransferase (CG8112)

Linked pathways:
Glycolysis via Dihydroxyacetone phosphate

Proteins:
Putative phosphatidate phosphatase (wun, Q9V576); BcDNA.GH07066 (mino, Q9Y137); O-acyltransferase (CG8112, Q8MYW9); 1-acyl-sn-glycerol-3-phosphate acyltransferase (Agpat1, Q9VYJ4); Glycerol-3-phosphate dehydrogenase [NAD(+)], cytoplasmic (Gpdh, Q9VML0)

Metabolites:
Coenzyme A; DG(16:1(9Z)/18:1(11Z)/0:0); Dihydroxyacetone phosphate; Glycerol 3-phosphate; Hydrogen Ion; LPA(16:1(9Z)/0:0); Linoleoyl-CoA; NAD; NADH; PA(16:1(9Z)/18:1(11Z)); Palmitoleyl-CoA; Phosphate; TG(16:1(9Z)/18:1(11Z)/18:2(9Z,12Z)); Water; cis-Vaccenoyl-CoA